Lactobacillus ozensis DSM 23829 = JCM 17196 (Tjmoutinho/Lactobacillus): Fructose and mannose metabolism
Organism: Apilactobacillus ozensis DSM 23829 = JCM 17196
4 reactions and 8 genes.
The model file names no subsystems; reactions are grouped by the subsystem or pathway that their identifiers have in BiGG, VMH, KEGG or MetaCyc, so a group may be only a fragment of its pathway.

1. ATP:D-glyceraldehyde 3-phosphotransferase, EC 2.7.1.28
   ATP + D-Glyceraldehyde ⇌ ADP + H+ + Glyceraldehyde3-phosphate  (cytosol)
   Genes: 1423781_._3_._peg_._726 or 1423781_._3_._peg_._727

2. D-Glucitol:NAD+ 2-oxidoreductase, EC 1.1.1.124, 1.1.1.138, 1.1.1.14
   NAD + Sorbitol ⇌ NADH + H+ + D-Fructose  (cytosol)
   Genes: 1423781_._3_._peg_._2382 or 1423781_._3_._peg_._2383

3. ATP:D-fructose 1-phosphotransferase, EC 2.7.1.3
   ATP + D-Fructose ⇌ ADP + H+ + D-fructose-1-phosphate  (cytosol)
   Genes: 1423781_._3_._peg_._888 or 1423781_._3_._peg_._889

4. L-Rhamnulose-1-phosphate lactaldehyde-lyase, EC 4.1.2.19
   L-Rhamnulose 1-phosphate ⇌ Glycerone-phosphate + L-Lactaldehyde  (cytosol)
   Genes: 1423781_._3_._peg_._829 or 1423781_._3_._peg_._830